SRR9219842.asm1 (Gibbons-Lab/2021_microbiome_course_data): Reactions with no subsystem
Organism: an organism or community that the file does not name
59 reactions and 54 genes.

reaction | equation | compartment | EC | gene rule | PMID
Aryl alcohol dehydrogenase | NADH + Phenylacetaldehyde <=> NAD+ + Phenylethyl alcohol | cytosol | - | k141_220_3 | -
Acyl-CoA dehydrogenase (decanoyl-CoA) | Decanoyl-CoA (n-C10:0CoA) + NAD+ => Trans-Dec-2-enoyl-CoA + H+ + NADH | cytosol | 1.3.99.3 | k141_363_5 | -
Acyl-CoA dehydrogenase (dodecanoyl-CoA) | Dodecanoyl-CoA (n-C12:0CoA) + NAD+ => Trans-Dodec-2-enoyl-CoA + H+ + NADH | cytosol | - | k141_363_5 | -
Aconitase I | Citrate <=> Cis-Aconitate + H2O | cytosol | - | k141_238_23 | -
Aconitase II | Cis-Aconitate + H2O <=> Isocitrate | cytosol | - | k141_238_23 | -
Phosphoadenylyl selenate reductase  thioredoxin | 3'-Phosphoadenylylselenate + Reduced thioredoxin => 2 H+ + Adenosine 3',5'-bisphosphate + Selenite + Oxidized thioredoxin | cytosol | - | k141_652_17 or k141_843_41 or k141_955_2 | -
Phosphoribosylaminoimidazole carboxylase | 5-amino-1-(5-phospho-D-ribosyl)imidazole + ATP + CO2 + H2O => 5-Carboxyamino-1-(5-phospho-D-ribosyl)imidazole + ADP + 2 H+ + Phosphate | cytosol | - | k141_718_50 | -
Phosphoribosylaminoimidazole carboxymutase | 5-Carboxyamino-1-(5-phospho-D-ribosyl)imidazole => 5-amino-1-(5-phospho-D-ribosyl)imidazole-4-carboxylate | cytosol | - | k141_718_49 | -
Alcohol dehydrogenase  forward rxn  ethanol   acetaldehyde | Ethanol + Pyrroloquinoline-quinone => Acetaldehyde + Reduced pyrroloquinoline-quinone | periplasm | - | k141_967_7 | -
Anthranilate synthase (NH3) | Chorismate + Ammonia => Anthranilate + H2O + Pyruvate | cytosol | - | k141_1136_88 and k141_756_124 | -
Pyruvate acetaldehydetransferase (decarboxylating) | 2 H+ + Pyruvate + Thiamine diphosphate => 2-(alpha-Hydroxyethyl)thiamine diphosphate + CO2 | cytosol | - | k141_238_60 and k141_652_5 and k141_703_109 | -
2-aceto-2-hydroxybutanoate synthase | 2-(alpha-Hydroxyethyl)thiamine diphosphate + 2-Oxobutanoate => (S)-2-Aceto-2-hydroxybutanoate + H+ + Thiamine diphosphate | cytosol | - | k141_238_60 and k141_652_5 and k141_703_109 | -
PDC | 2-(alpha-Hydroxyethyl)thiamine diphosphate <=> Acetaldehyde + Thiamine diphosphate | cytosol | - | - | -
Biomass reaction | 0.000223 10-Formyltetrahydrofolate + 0.513689 L-Alanine + 0.000223 S-Adenosyl-L-methionine + 0.295792 L-Arginine + 0.241055 L-Asparagine + 0.241055 L-Aspartate + 54.1248 ATP + 0.005205 Calcium + 0.005205 Chloride + 0.000576 CoA + 0.0001 Co2+ + 0.133508 CTP + 0.000709 Copper + 0.09158 L-Cysteine + 0.026166 DATP + 0.027017 DCTP + 0.027017 DGTP + 0.026166 DTTP + 0.000223 FAD + 0.006715 Fe2+ + 0.007808 Iron (Fe3+) + 0.26316 L-Glutamine + 0.26316 L-Glutamate + 0.612638 Glycine + 0.215096 GTP + 48.6015 H2O + 0.094738 L-Histidine + 0.290529 L-Isoleucine + 0.195193 Potassium + 0.450531 L-Leucine + 0.343161 L-Lysine + 0.153686 L-Methionine + 0.008675 Magnesium + 0.000223 5,10-Methylenetetrahydrofolate + 0.000691 Manganese + 0.0001 Menaquinol 8 + 0.001831 NAD+ + 0.000447 NADP+ + 0.185265 L-Phenylalanine + 0.221055 L-Proline + 0.000223 Pyridoxal 5'-phosphate + 0.000223 Riboflavin C17H20N4O6 + 0.215792 L-Serine + 0.004338 Sulfate + 0.000223 5,6,7,8-Tetrahydrofolate + 0.000223 Thiamine diphosphate + 0.253687 L-Threonine + 0.056843 L-Tryptophan + 0.137896 L-Tyrosine + 0.1 Undecaprenyl-diphospho-N-acetylmuramoyl-(N-acetylglucosamine)-L-ala-D-glu-meso-2,6-diaminopimeloyl-D-ala-D-ala + 0.144104 UTP + 0.423162 L-Valine + 0.000341 Zinc => 53.95 ADP + 53.95 H+ + 53.9457 Phosphate + 0.773903 Diphosphate | cytosol | - | - | -
Acetolactate synthase | 2-(alpha-Hydroxyethyl)thiamine diphosphate + Pyruvate => (S)-2-Acetolactate + H+ + Thiamine diphosphate | cytosol | - | k141_238_60 and k141_652_5 and k141_703_109 | -
L-alanine dehydrogenase | 2 H+ + NADH + Ammonia + Pyruvate => L-Alanine + H2O + NAD+ | cytosol | - | k141_202_2 | -
L-asparaginase | L-Asparagine + H2O => L-Aspartate + H+ + Ammonia | cytosol | - | k141_507_95 | -
L-aspartate oxidase (deaminating; oxaloacetate) | L-Aspartate + H2O + O2 => Hydrogen peroxide + H+ + Ammonia + Oxaloacetate | cytosol | - | k141_843_33 | -
Catalase  periplasm | 2 Hydrogen peroxide => 2 H2O + O2 | periplasm | - | k141_1136_166 | -
Carbamate kinase | ATP + CO2 + Ammonia => ADP + Carbamoyl phosphate + H+ | cytosol | - | k141_955_24 | -
CTP synthase (NH3) | ATP + Ammonia + UTP => ADP + CTP + H+ + Phosphate | cytosol | - | k141_1201_124 | -
Cyanate aminohydrolase | Cyanate + 2 H+ + Bicarbonate => 2 CO2 + Ammonia | cytosol | - | k141_363_93 | -
Dihydromonapterin reductase | Dihydromonapterin + H+ + NADH => NAD+ + Tetrahydromonapterin | cytosol | - | k141_1085_20 | -
Diaminohydroxyphosphoribosylaminopyrimidine deaminase | 2 5 Diamino 6 hydroxy 4 5 phosphoribosylamino pyrimidine + H2O => 5-Amino-6-(5'-phosphoribosylamino)uracil + Ammonia | cytosol | - | k141_745_25 | -
FGFT | N2-Formyl-N1-(5-phospho-D-ribosyl)glycinamide + 2 H+ + 5,6,7,8-Tetrahydrofolate => N1-(5-Phospho-D-ribosyl)glycinamide + H2O + 5,10-Methenyltetrahydrofolate | cytosol | - | k141_1136_49 or k141_720_90 | -
Flavodoxin reductase (NADPH) | Flavodoxin (oxidized) - obsolete + H+ + NADPH => Flavodoxin (reduced) - obsolete + NADP+ | cytosol | 1.19.1.1 | (k141_1085_109 and k141_876_76) or (k141_637_59 and k141_876_76) | -
Aldose 1 epimerase | D-Galactose <=> Alpha D galactose | cytosol | - | k141_76_2 | -
Galactokinase | Alpha D galactose + ATP => ADP + Alpha-D-Galactose 1-phosphate + H+ | cytosol | - | k141_507_170 | -
Carboxylic acid dissociation | H+ + Bicarbonate <=> Carbonic acid | cytosol | - | none (spontaneous) | -
Histidinol dehydrogenase | L-Histidinol + NAD+ => 2 H+ + L-Histidinal + NADH | cytosol | - | k141_558_21 | -
Histidinal dehydrogenase | H2O + L-Histidinal + NAD+ => H+ + L-Histidine + NADH | cytosol | - | k141_558_21 | -
Hydroxymethylbilane synthase | H2O + 4 Porphobilinogen => 4 H+ + Hydroxymethylbilane + 4 Ammonia | cytosol | - | k141_652_38 | -
2--hydroxyphenylacetate hydroxylase | 2-Hydroxyphenylacetate + H+ + NADH + O2 => H2O + Homogentisate + NAD+ | cytosol | - | - | -
Malolactic enzyme | H+ + L-Malate => CO2 + L-Lactate | cytosol | - | k141_220_4 | -
2C-methyl-D-erythritol 2,4 cyclodiphosphate dehydratase (FRDX) | 2-C-methyl-D-erythritol 2,4-cyclodiphosphate + 2 Reduced ferredoxin + H+ => 2 Oxidized ferredoxin + 1-hydroxy-2-methyl-2-(E)-butenyl 4-diphosphate + H2O | cytosol | - | k141_1267_8 | -
NADH peroxidase | Hydrogen peroxide + H+ + NADH => 2 H2O + NAD+ | cytosol | 1.11.1.1 | k141_604_6 or (k141_1085_50 and k141_1085_51) | -
NADH oxidase | H+ + NADH + O2 => Hydrogen peroxide + NAD+ | cytosol | 1.6.3.1, 1.6.3.3 | k141_1085_51 or k141_1174_1 or k141_604_6 | -
Phosphonate hydrogenase (periplasm) | H2O + Phosphonate => Hydrogen + Phosphate | periplasm | - | k141_874_10 | -
Prenyl transferase | Farnesyl diphosphate + 4 Isopentenyl diphosphate => All-trans-Heptaprenyl diphosphate + 4 Diphosphate | cytosol | - | k141_402_215 | -
L-threonine deaminase | L-Threonine => 2-Oxobutanoate + H+ + Ammonia | cytosol | - | k141_652_9 | -
Thymidine kinase GTPThymidine | GTP + Thymidine => DTMP + GDP + H+ | cytosol | - | k141_155_37 | -
Tryptophan synthase | C'-(3-Indolyl)-glycerol 3-phosphate => Glyceraldehyde 3-phosphate + Indole | cytosol | - | k141_155_14 and k141_79_2 | -
Tryptophan synthase | Indole + L-Serine <=> H2O + L-Tryptophan | cytosol | - | k141_155_14 and k141_79_2 | -
Aromatic amino acid aminotransferase phenylalanine | Indolepyruvate + L-Phenylalanine <=> Phenylpyruvate + L-Tryptophan | cytosol | - | k141_1085_45 | -
Aromatic amino acid aminotransferase phenylalanine | 4-Methyl-2-oxopentanoate + L-Phenylalanine <=> L-Leucine + Phenylpyruvate | cytosol | - | k141_1085_45 | -
Aromatic amino acid aminotransferase tryptophan | 4-Methyl-2-oxopentanoate + L-Tryptophan <=> Indolepyruvate + L-Leucine | cytosol | - | k141_1085_45 | -
Aromatic amino acid aminotransferase tryptophan | (S)-3-Methyl-2-oxopentanoate + L-Tryptophan <=> L-Isoleucine + Indolepyruvate | cytosol | - | k141_1085_45 | -
Aromatic amino acid aminotransferase phenylalanine | (S)-3-Methyl-2-oxopentanoate + L-Phenylalanine <=> L-Isoleucine + Phenylpyruvate | cytosol | - | k141_1085_45 | -
Aromatic amino acid aminotransferase tyrosine | (S)-3-Methyl-2-oxopentanoate + L-Tyrosine <=> 3-(4-Hydroxyphenyl)pyruvate + L-Isoleucine | cytosol | - | k141_1085_45 | -
Aromatic amino acid aminotransferase tyrosine | 4-Methyl-2-oxopentanoate + L-Tyrosine <=> 3-(4-Hydroxyphenyl)pyruvate + L-Leucine | cytosol | - | k141_1085_45 | -
Aromatic amino acid aminotransferase tyrosine | Phenylpyruvate + L-Tyrosine <=> 3-(4-Hydroxyphenyl)pyruvate + L-Phenylalanine | cytosol | - | k141_1085_45 | -
Aromatic amino acid aminotransferase tyrosine | Indolepyruvate + L-Tyrosine <=> 3-(4-Hydroxyphenyl)pyruvate + L-Tryptophan | cytosol | - | k141_1085_45 | -
Phosphoadenylyl selenate reductase  glutaredoxin | 3'-Phosphoadenylylselenate + Glutaredoxin (reduced) => Glutaredoxin (oxidized) + 2 H+ + Adenosine 3',5'-bisphosphate + Selenite | cytosol | - | k141_951_60 | -
Glutaredoxin reductase | Glutaredoxin (oxidized) + 2 Reduced glutathione => Glutaredoxin (reduced) + Oxidized glutathione | cytosol | 1.8.4.2 | k141_1202_91 or k141_436_61 or k141_507_28 or k141_951_60 | -
Glutamine synthetase | ATP + L-Glutamate + Ammonia => ADP + L-Glutamine + Phosphate | cytosol | - | k141_1185_5 or k141_876_16 | -
Glutaminase | L-Glutamine + H2O => L-Glutamate + H+ + Ammonia | cytosol | - | k141_436_162 | -
Glutamyl tRNA synthetase | ATP + L-Glutamate + TRNA (Glu) => AMP + L-Glutamyl-tRNA(Glu) + Diphosphate | cytosol | - | k141_703_132 | -
Glycine oxidoreductase (NADH) | Glyoxylate + 2 H+ + NADH + Ammonia => Glycine + H2O + NAD+ | cytosol | - | k141_202_2 | -
Glycine oxidase | Glycine + H2O + O2 => Glyoxylate + Hydrogen peroxide + H+ + Ammonia | cytosol | - | k141_657_17 | -

Genes: k141_220_3, k141_238_60, k141_652_5, k141_703_109, k141_363_5, k141_238_23, k141_652_17, k141_843_41, k141_955_2, k141_951_60, k141_718_50, k141_718_49, k141_202_2, k141_967_7, k141_1136_88, k141_756_124, k141_507_95, k141_843_33, k141_1136_166, k141_955_24, k141_1201_124, k141_363_93, k141_1085_20, k141_745_25, k141_1136_49, k141_720_90, k141_1085_109, k141_876_76, k141_637_59, k141_507_170, k141_76_2, k141_1185_5, k141_876_16, k141_436_162, k141_703_132, k141_657_17, k141_1202_91, k141_436_61, k141_507_28, k141_558_21, k141_652_38, k141_220_4, k141_1267_8, k141_604_6, k141_1085_50, k141_1085_51, k141_1174_1, k141_874_10, k141_402_215, k141_652_9, k141_155_37, k141_155_14, k141_79_2, k141_1085_45